One subsystem of Gut microbiome atlas model msp_0396, a genome-scale metabolic model of Adlercreutzia equolifaciens (metagenomic species pangenome msp_0396): 10 reactions.
The model file names no subsystems; reactions are grouped by the subsystem or pathway that their identifiers have in BiGG, VMH, KEGG or MetaCyc, so a group may be only a fragment of its pathway.

1. 5'-deoxy-5-fluorocytidine aminohydrolase, EC 3.5.4.5
   NH3 + Doxifluridine => H2O + H+ + 5'-Deoxy-5-fluorocytidine  (cytosol)

2. 5-fluorouridine:phosphate alpha-D-ribosyltransferase, EC 2.4.2.3
   Ribose 1-phosphate + 5-FU <=> Phosphate + H+ + 5-Fluorouridine  (cytosol)

3. ATP:5-fluorouridine 5'-phosphotransferase, EC 2.7.1.48
   ATP + 5-Fluorouridine <=> ADP + 5-Fluorouridine monophosphate  (cytosol)

4. 5-fluorouridine monophosphate:diphosphate, EC 2.4.2.10
   PRPP + 5-FU => PPi + 5-Fluorouridine monophosphate  (cytosol)

5. 6-thioinosine 5'-monophosphate:diphosphate, EC 2.4.2.8
   PRPP + Mercaptopurine <=> PPi + 6-Thioinosine 5'-monophosphate  (cytosol)

6. 6-thioinosine 5'-monophosphate:NAD+ oxidoreductase, EC 1.1.1.205
   H2O + NAD + 6-Thioinosine 5'-monophosphate <=> NADH + H+ + 6-Thioxanthine 5'-monophosphate  (cytosol)

7. 6-methylthiopurine 5'-monophosphate ribonucleotide:diphosphate, EC 2.4.2.8
   PRPP + 6-Methylmercaptopurine => PPi + 6-Methylthioinosine-5'-monophosphate  (cytosol)

8. 6-thioguanosine monophosphate:diphosphate, EC 2.4.2.8
   PRPP + Thioguanine <=> PPi + 6-Thioguanosine monophosphate  (cytosol)

9. 6-thioxanthine 5'-monophosphate:L-glutamine amido-ligase, EC 6.3.5.2
   PPi + AMP + L-Glutamate + H+ + 6-Thioguanosine monophosphate => H2O + ATP + L-Glutamine + 6-Thioxanthine 5'-monophosphate  (cytosol)

10. SN38 glucuronide glucuronosohydrolase, EC 3.2.1.31
   H2O + SN-38G => Glucuronate + SN-38  (cytosol)

Subsystem: Drug metabolism - other enzymes